One subsystem of SRR9274663.asm1 (Gibbons-Lab/2021_microbiome_course_data), a genome-scale metabolic model of an organism or community that the file does not name: 8 reactions and 11 genes.
The model file names no subsystems; reactions are grouped by the subsystem or pathway that their identifiers have in BiGG, VMH, KEGG or MetaCyc, so a group may be only a fragment of its pathway.

1. Aminoacetone:oxygen oxidoreductase(deaminating)(flavin-containing), EC 1.4.3.21, 1.4.3.4, 1.4.3.6
   Aminoacetone + H2O + O2 → Hydrogen peroxide + Methylglyoxal + Ammonium  (cytosol)

2. Aldose reductase (methylglyoxal), EC 1.1.1.-
   H+ + Methylglyoxal + Nicotinamide adenine dinucleotide phosphate - reduced → Acetol cytosol + Nicotinamide adenine dinucleotide phosphate  (cytosol)
   Genes: k141_123_50 or k141_13_14 or k141_141_101 or k141_77_15 or k141_77_23 or k141_77_28 or k141_77_36

3. D-Lactaldehyde:NAD+ 1-oxidoreductase, EC 1.1.1.78, 1.1.1.79
   H+ + Methylglyoxal + Nicotinamide adenine dinucleotide - reduced → D-Lactaldehyde + Nicotinamide adenine dinucleotide  (cytosol)
   Genes: k141_13_14 or k141_77_23

4. Lacaldehyde reductase (R-propane-1,2-diol forming), EC 1.1.1.77
   H+ + D-Lactaldehyde + Nicotinamide adenine dinucleotide - reduced ⇌ (R)-Propane-1,2-diol + Nicotinamide adenine dinucleotide  (cytosol)
   Genes: k141_77_23

5. L-Lactaldehyde:NADP+ 1-oxidoreductase, EC 1.1.1.283, 1.2.1.49
   H+ + Methylglyoxal + Nicotinamide adenine dinucleotide phosphate - reduced → L-Lactaldehyde + Nicotinamide adenine dinucleotide phosphate  (cytosol)
   Genes: k141_77_23

6. Lactoylglutathione lyase, EC 4.4.1.5
   Reduced glutathione + Methylglyoxal → (R)-S-Lactoylglutathione  (cytosol)
   Genes: k141_106_135

7. Hydroxyacylglutathione hydrolase, EC 3.1.2.6
   H2O + (R)-S-Lactoylglutathione → Reduced glutathione + H+ + D-Lactate  (cytosol)
   Genes: k141_41_117

8. Methylglyoxal synthase, EC 4.2.3.3
   Dihydroxyacetone phosphate → Methylglyoxal + Phosphate  (cytosol)
   Genes: k141_123_33 or k141_33_329 (can also be spontaneous)

Genes: k141_123_50, k141_13_14, k141_141_101, k141_77_15, k141_77_23, k141_77_28, k141_77_36, k141_41_117, k141_106_135, k141_123_33, k141_33_329

Subsystem: Methylglyoxal Metabolism